One subsystem of AGORA2 Selenomonas noxia ATCC 43541, a genome-scale metabolic model of Selenomonas noxia ATCC 43541, version 2.01: 5 reactions and 5 genes.

1. L,L-diaminopimelate aminotransferase, EC 2.6.1.83
   LL-2,6-Diaminoheptanedioate + 2-Oxoglutarate <=> L-glutamate + H2O + H+ + 2,3,4,5-Tetrahydrodipicolinate  (cytosol)
   Genes: HMPREF7545_RS06025

2. diaminopimelate epimerase, EC 5.1.1.7
   LL-2,6-Diaminoheptanedioate <=> meso-2,6-Diaminoheptanedioate  (cytosol)
   Genes: dapF [HMPREF7545_RS05395]

3. diaminopimelate decarboxylase, EC 4.1.1.20
   meso-2,6-Diaminoheptanedioate + H+ => CO2 + L-lysine  (cytosol)
   Genes: HMPREF7545_RS06195

4. lysine decarboxylase, EC 4.1.1.18
   H+ + L-lysine => 1,5-Diaminopentane + CO2  (cytosol)
   Genes: HMPREF7545_RS02995 or HMPREF7545_RS00840

5. L-2-Amino-6-oxopimelate conversion to 2,3,4,5-Tetrahydrodipicolinate (spontaneous)
   L-2-Amino-6-oxopimelate => H2O + H+ + 2,3,4,5-Tetrahydrodipicolinate  (cytosol)

Genes: HMPREF7545_RS06025, HMPREF7545_RS06195, dapF, HMPREF7545_RS02995, HMPREF7545_RS00840

Subsystem: Lysine metabolism